# Microbial metabolism in diverse environments - Apostichopus japonicus (Japanese sea cucumber)
KEGG pathway ajj01120
Organism: Apostichopus japonicus (Japanese sea cucumber) (Eukaryotes > Animals > other Deuterostomes > Echinoderms)
Projected from a reference pathway through KEGG orthologs, so not all of it need apply to this organism.
Only part of this genome's gene assignments is listed here.
Class: Pathway map

Pentose phosphate pathway (Pentose phosphate cycle) (module M00004, complete in this genome)
(1) beta-D-Glucose 6-phosphate <=> D-Glucono-1,5-lactone 6-phosphate. beta-D-Glucose 6-phosphate + NADP+ <=> D-Glucono-1,5-lactone 6-phosphate + NADPH + H+ (R02736, EC 1.1.1.363, 1.1.1.49). Catalysed by glucose-6-phosphate 1-dehydrogenase: 139961246. Alternatively: beta-D-Glucose 6-phosphate + NAD+ <=> D-Glucono-1,5-lactone 6-phosphate + NADH + H+ (R10907, EC 1.1.1.363). Catalysed by glucose-6-phosphate 1-dehydrogenase: 139961246.
(2) D-Glucono-1,5-lactone 6-phosphate <=> 6-Phospho-D-gluconate. D-Glucono-1,5-lactone 6-phosphate + H2O <=> 6-Phospho-D-gluconate (R02035, EC 3.1.1.31). Catalysed by 6-phosphogluconolactonase: 139959372.
(3) 6-Phospho-D-gluconate <=> D-Ribulose 5-phosphate. 6-Phospho-D-gluconate + NADP+ <=> D-Ribulose 5-phosphate + CO2 + NADPH + H+ (R01528, EC 1.1.1.44). Catalysed by 6-phosphogluconate dehydrogenase: 139975538. Alternatively: 6-Phospho-D-gluconate + NAD+ <=> D-Ribulose 5-phosphate + CO2 + NADH + H+ (R10221, EC 1.1.1.343). Catalysed by 6-phosphogluconate dehydrogenase: 139975538.
(4) D-Ribulose 5-phosphate <=> D-Xylulose 5-phosphate (R01529, EC 5.1.3.1). Catalysed by ribulose-phosphate 3-epimerase: 139966869.
(5) From the product of step 3: D-Ribulose 5-phosphate <=> D-Ribose 5-phosphate. D-Ribose 5-phosphate <=> D-Ribulose 5-phosphate (R01056, EC 5.3.1.6). Catalysed by ribose 5-phosphate isomerase A: 139967462.
(6) D-Ribose 5-phosphate + D-Xylulose 5-phosphate <=> Sedoheptulose 7-phosphate + D-Glyceraldehyde 3-phosphate. Sedoheptulose 7-phosphate + D-Glyceraldehyde 3-phosphate <=> D-Ribose 5-phosphate + D-Xylulose 5-phosphate (R01641, EC 2.2.1.1). Catalysed by transketolase: 139961291.
(7) Sedoheptulose 7-phosphate + D-Glyceraldehyde 3-phosphate <=> D-Erythrose 4-phosphate + D-Fructose 6-phosphate (R08575, EC 2.2.1.2). Catalysed by transaldolase: 139970623.
(8) D-Erythrose 4-phosphate + D-Xylulose 5-phosphate <=> D-Fructose 6-phosphate + D-Glyceraldehyde 3-phosphate. D-Fructose 6-phosphate + D-Glyceraldehyde 3-phosphate <=> D-Erythrose 4-phosphate + D-Xylulose 5-phosphate (R01067, EC 2.2.1.1). Catalysed by transketolase: 139961291.
(9) D-Fructose 6-phosphate <=> alpha-D-Glucose 6-phosphate. alpha-D-Glucose 6-phosphate <=> D-Fructose 6-phosphate (R13199, EC 5.3.1.9). Catalysed by glucose-6-phosphate isomerase: 139960396.
(10) alpha-D-Glucose 6-phosphate <=> beta-D-Glucose 6-phosphate (R02739, EC 5.1.3.15, 5.3.1.9). Catalysed by glucose-6-phosphate 1-epimerase: 139979067; glucose-6-phosphate isomerase: 139960396.

Reductive pentose phosphate cycle (Calvin cycle) (module M00165, partly present)
(1) CO2 + D-Ribulose 1,5-bisphosphate <=> 3-Phospho-D-glycerate. Reaction R00024.
(2) 3-Phospho-D-glycerate <=> 3-Phospho-D-glyceroyl phosphate. ATP + 3-Phospho-D-glycerate <=> ADP + 3-Phospho-D-glyceroyl phosphate (R01512, EC 2.7.2.3). Catalysed by phosphoglycerate kinase: 139979944.
(3) 3-Phospho-D-glyceroyl phosphate <=> D-Glyceraldehyde 3-phosphate. D-Glyceraldehyde 3-phosphate + Orthophosphate + NAD+ <=> 3-Phospho-D-glyceroyl phosphate + NADH + H+ (R01061, EC 1.2.1.12). Catalysed by glyceraldehyde 3-phosphate dehydrogenase (phosphorylating): 139976011.
(4) D-Glyceraldehyde 3-phosphate <=> Glycerone phosphate (R01015, EC 5.3.1.1). Catalysed by triosephosphate isomerase (TIM): 139975819, 139976517.
(5) D-Glyceraldehyde 3-phosphate + Glycerone phosphate <=> D-Fructose 1,6-bisphosphate. D-Fructose 1,6-bisphosphate <=> Glycerone phosphate + D-Glyceraldehyde 3-phosphate (R01068, EC 4.1.2.13). Catalysed by fructose-bisphosphate aldolase, class I: 139980992.
(6) D-Fructose 1,6-bisphosphate <=> D-Fructose 6-phosphate. D-Fructose 1,6-bisphosphate + H2O <=> D-Fructose 6-phosphate + Orthophosphate (R00762, EC 3.1.3.11). Catalysed by fructose-1,6-bisphosphatase I: 139978290, 139978577.
(7) D-Fructose 6-phosphate + D-Glyceraldehyde 3-phosphate <=> D-Erythrose 4-phosphate + D-Xylulose 5-phosphate. Reaction R01067 (139961291), as in step 8 of module M00004.
(8) D-Erythrose 4-phosphate + Glycerone phosphate <=> Sedoheptulose 1,7-bisphosphate. Sedoheptulose 1,7-bisphosphate <=> Glycerone phosphate + D-Erythrose 4-phosphate (R01829, EC 4.1.2.13). Catalysed by fructose-bisphosphate aldolase, class I: 139980992.
(9) From the product of step 7: D-Erythrose 4-phosphate + D-Fructose 6-phosphate <=> Sedoheptulose 7-phosphate + D-Glyceraldehyde 3-phosphate. Reaction R08575 (139970623), as in step 7 of module M00004.
(10) From the product of step 8: Sedoheptulose 1,7-bisphosphate <=> Sedoheptulose 7-phosphate. Reaction R01845.
(11) Sedoheptulose 7-phosphate + D-Glyceraldehyde 3-phosphate <=> D-Ribose 5-phosphate + D-Xylulose 5-phosphate. Reaction R01641 (139961291), as in step 6 of module M00004.
(12) D-Ribose 5-phosphate <=> D-Ribulose 5-phosphate. Reaction R01056 (139967462), as in step 5 of module M00004.
(13) From the product of step 11: D-Xylulose 5-phosphate <=> D-Ribulose 5-phosphate. Reaction R01529 (139966869), as in step 4 of module M00004.
(14) D-Ribulose 5-phosphate <=> D-Ribulose 1,5-bisphosphate. Reaction R01523.

Further reactions
Acetyl-CoA <=> Malonyl-CoA. ATP + Acetyl-CoA + HCO3- <=> ADP + Orthophosphate + Malonyl-CoA (R00742, EC 6.4.1.2). Catalysed by acetyl-CoA carboxylase / biotin carboxylase 1: 139980241.
3-Hydroxypropionyl-CoA <=> Propenoyl-CoA. 3-Hydroxypropionyl-CoA <=> Propenoyl-CoA + H2O (R03045, EC 4.2.1.17). Catalysed by enoyl-CoA hydratase: 139960436; enoyl-CoA hydratase / 3-hydroxyacyl-CoA dehydrogenase / 3,2-trans-enoyl-CoA isomerase: 139958954, 139976431; enoyl-CoA hydratase / long-chain 3-hydroxyacyl-CoA dehydrogenase: 139973063.
Propanoyl-CoA <=> (S)-Methylmalonyl-CoA. ATP + Propanoyl-CoA + HCO3- <=> ADP + Orthophosphate + (S)-Methylmalonyl-CoA (R01859, EC 6.4.1.3). Catalysed by propionyl-CoA carboxylase alpha subunit: 139975343; propionyl-CoA carboxylase beta subunit: 139975112.
(S)-Methylmalonyl-CoA <=> (R)-Methylmalonyl-CoA. (R)-Methylmalonyl-CoA <=> (S)-Methylmalonyl-CoA (R02765, EC 5.1.99.1). Catalysed by methylmalonyl-CoA/ethylmalonyl-CoA epimerase: 139978607.
(R)-Methylmalonyl-CoA <=> Succinyl-CoA (R00833, EC 5.4.99.2). Catalysed by methylmalonyl-CoA mutase: 139958727.
Succinate <=> Fumarate. Quinone + Succinate <=> Hydroquinone + Fumarate (R02164, EC 1.3.5.1). Catalysed by succinate dehydrogenase (ubiquinone) flavoprotein subunit: 139984465; succinate dehydrogenase (ubiquinone) iron-sulfur subunit: 139975509; succinate dehydrogenase (ubiquinone) cytochrome b560 subunit: 139978004; succinate dehydrogenase (ubiquinone) membrane anchor subunit: 139977137.
Fumarate <=> (S)-Malate. (S)-Malate <=> Fumarate + H2O (R01082, EC 4.2.1.2). Catalysed by fumarate hydratase, class I: 139975655; fumarate hydratase, class II: 139971561.
Crotonoyl-CoA <=> (S)-3-Hydroxybutanoyl-CoA. (S)-3-Hydroxybutanoyl-CoA <=> Crotonoyl-CoA + H2O (R03026, EC 4.2.1.17). Catalysed by enoyl-CoA hydratase: 139960436; enoyl-CoA hydratase / 3-hydroxyacyl-CoA dehydrogenase / 3,2-trans-enoyl-CoA isomerase: 139958954, 139976431; enoyl-CoA hydratase / long-chain 3-hydroxyacyl-CoA dehydrogenase: 139973063.
(S)-3-Hydroxybutanoyl-CoA <=> Acetoacetyl-CoA. (S)-3-Hydroxybutanoyl-CoA + NAD+ <=> Acetoacetyl-CoA + NADH + H+ (R01975, EC 1.1.1.35). Catalysed by 3-hydroxyacyl-CoA dehydrogenase: 139969204; enoyl-CoA hydratase / 3-hydroxyacyl-CoA dehydrogenase / 3,2-trans-enoyl-CoA isomerase: 139958954, 139976431.
Acetoacetyl-CoA <=> Acetyl-CoA. 2 Acetyl-CoA <=> CoA + Acetoacetyl-CoA (R00238, EC 2.3.1.9). Catalysed by acetyl-CoA C-acetyltransferase: 139962987, 139974660.
Pyruvate <=> Oxaloacetate. ATP + Pyruvate + HCO3- <=> ADP + Orthophosphate + Oxaloacetate (R00344, EC 6.4.1.1). Catalysed by pyruvate carboxylase: 139971462.
Oxaloacetate <=> (S)-Malate. (S)-Malate + NAD+ <=> Oxaloacetate + NADH + H+ (R00342, EC 1.1.1.37). Catalysed by malate dehydrogenase: 139970770; malate dehydrogenase: 139980814.
2-Oxoglutarate <=> Isocitrate. Isocitrate + NADP+ <=> 2-Oxoglutarate + CO2 + NADPH + H+ (R00267, EC 1.1.1.42). Catalysed by isocitrate dehydrogenase: 139966527, 139983643.
Isocitrate <=> cis-Aconitate. Isocitrate <=> cis-Aconitate + H2O (R01900, EC 4.2.1.3). Catalysed by aconitate hydratase: 139959809, 139966806.
cis-Aconitate <=> Citrate. Citrate <=> cis-Aconitate + H2O (R01325, EC 4.2.1.3). Catalysed by aconitate hydratase: 139959809, 139966806.
Citrate <=> Acetyl-CoA. ATP + Citrate + CoA <=> ADP + Orthophosphate + Acetyl-CoA + Oxaloacetate (R00352, EC 2.3.3.8). Catalysed by ATP citrate (pro-S)-lyase: 139958381, 139964275, 139964276.
(2S)-Ethylmalonyl-CoA <=> (2R)-Ethylmalonyl-CoA (R09979, EC 5.1.99.1). Catalysed by methylmalonyl-CoA/ethylmalonyl-CoA epimerase: 139978607.
Oxaloacetate + Acetyl-CoA <=> Citrate. Citrate + CoA <=> Acetyl-CoA + H2O + Oxaloacetate (R00351, EC 2.3.3.1). Catalysed by citrate synthase: 139958406.
Isocitrate <=> Oxalosuccinate. Isocitrate + NADP+ <=> Oxalosuccinate + NADPH + H+ (R01899, EC 1.1.1.42). Catalysed by isocitrate dehydrogenase: 139966527, 139983643.
Oxalosuccinate <=> 2-Oxoglutarate. Oxalosuccinate <=> 2-Oxoglutarate + CO2 (R00268, EC 1.1.1.42). Catalysed by isocitrate dehydrogenase: 139966527, 139983643.
2-Oxoglutarate <=> L-Glutamate. L-Glutamate + NADP+ + H2O <=> 2-Oxoglutarate + Ammonia + NADPH + H+ (R00248, EC 1.4.1.3). Catalysed by glutamate dehydrogenase (NAD(P)+): 139968797.
Glutaryl-CoA <=> Crotonoyl-CoA. Glutaryl-CoA + Electron-transferring flavoprotein <=> Crotonoyl-CoA + Reduced electron-transferring flavoprotein + CO2 (R02488, EC 1.3.8.6). Catalysed by glutaryl-CoA dehydrogenase: 139981424.
L-2-Aminoadipate <=> 2-Oxoadipate. L-2-Aminoadipate + 2-Oxoglutarate <=> 2-Oxoadipate + L-Glutamate (R01939, EC 2.6.1.39). Catalysed by kynurenine/2-aminoadipate aminotransferase: 139980333.
Glycine <=> L-Serine. 5,10-Methylenetetrahydrofolate + Glycine + H2O <=> Tetrahydrofolate + L-Serine (R00945, EC 2.1.2.1). Catalysed by glycine hydroxymethyltransferase: 139960024, 139966592.
L-Serine <=> Hydroxypyruvate. L-Serine + Glyoxylate <=> Hydroxypyruvate + Glycine (R00588, EC 2.6.1.45). Catalysed by alanine-glyoxylate transaminase / serine-glyoxylate transaminase / serine-pyruvate transaminase: 139975588.
Hydroxypyruvate <=> D-Glycerate. D-Glycerate + NAD+ <=> Hydroxypyruvate + NADH + H+ (R01388, EC 1.1.1.81). Catalysed by glyoxylate/hydroxypyruvate reductase: 139969027.
D-Glycerate <=> 2-Phospho-D-glycerate. D-Glycerate + ATP <=> 2-Phospho-D-glycerate + ADP (R08572, EC 2.7.1.165). Catalysed by glycerate 2-kinase: 139961118.
2-Phospho-D-glycerate <=> Phosphoenolpyruvate. 2-Phospho-D-glycerate <=> Phosphoenolpyruvate + H2O (R00658, EC 4.2.1.11). Catalysed by enolase 1/2/3: 139976036.
5-Carboxy-2-pentenoyl-CoA <=> (3S)-3-Hydroxyadipyl-CoA. 5-Carboxy-2-pentenoyl-CoA + H2O <=> (3S)-3-Hydroxyadipyl-CoA (R06942, EC 4.2.1.17). Catalysed by enoyl-CoA hydratase: 139960436; enoyl-CoA hydratase / 3-hydroxyacyl-CoA dehydrogenase / 3,2-trans-enoyl-CoA isomerase: 139958954, 139976431; enoyl-CoA hydratase / long-chain 3-hydroxyacyl-CoA dehydrogenase: 139973063.
(3S)-3-Hydroxyadipyl-CoA <=> 3-Oxoadipyl-CoA. (3S)-3-Hydroxyadipyl-CoA + NAD+ <=> 3-Oxoadipyl-CoA + NADH + H+ (R06941, EC 1.1.1.35). Catalysed by 3-hydroxyacyl-CoA dehydrogenase: 139969204; enoyl-CoA hydratase / 3-hydroxyacyl-CoA dehydrogenase / 3,2-trans-enoyl-CoA isomerase: 139958954, 139976431.
Oxaloacetate <=> L-Aspartate. L-Aspartate + 2-Oxoglutarate <=> Oxaloacetate + L-Glutamate (R00355, EC 2.6.1.1). Catalysed by aspartate aminotransferase, cytoplasmic: 139967688; aspartate aminotransferase, mitochondrial: 139965830.
Pyruvate <=> L-Alanine. L-Alanine + 2-Oxoglutarate <=> Pyruvate + L-Glutamate (R00258, EC 2.6.1.2). Catalysed by alanine transaminase: 139962460.
Acetate <=> Acetyl-CoA. ATP + Acetate + CoA <=> AMP + Diphosphate + Acetyl-CoA (R00235, EC 6.2.1.1). Catalysed by acetyl-CoA synthetase: 139971984, 139971986, 139971987, 139973375.
Formate + Tetrahydrofolate <=> 10-Formyltetrahydrofolate. Tetrahydrofolate + Formate + ATP <=> ADP + Orthophosphate + 10-Formyltetrahydrofolate (R00943, EC 6.3.4.3). Catalysed by methylenetetrahydrofolate dehydrogenase (NADP+) / methenyltetrahydrofolate cyclohydrolase / formyltetrahydrofolate synthetase: 139970657.
10-Formyltetrahydrofolate <=> 5,10-Methenyltetrahydrofolate. 5,10-Methenyltetrahydrofolate + H2O <=> 10-Formyltetrahydrofolate + H+ (R01655, EC 3.5.4.9). Catalysed by methylenetetrahydrofolate dehydrogenase (NADP+) / methenyltetrahydrofolate cyclohydrolase / formyltetrahydrofolate synthetase: 139970657.
5,10-Methenyltetrahydrofolate <=> 5,10-Methylenetetrahydrofolate. 5,10-Methylenetetrahydrofolate + NADP+ <=> 5,10-Methenyltetrahydrofolate + NADPH (R01220, EC 1.5.1.5). Catalysed by methylenetetrahydrofolate dehydrogenase (NADP+) / methenyltetrahydrofolate cyclohydrolase / formyltetrahydrofolate synthetase: 139970657.
(2R)-3-Sulfolactate <=> 3-Sulfopyruvate. (2R)-3-Sulfolactate + NAD+ <=> 3-Sulfopyruvate + NADH + H+ (R07136, EC 1.1.1.37). Catalysed by malate dehydrogenase: 139970770; malate dehydrogenase: 139980814.
Glycerone <=> Glycerone phosphate. ATP + Glycerone <=> ADP + Glycerone phosphate (R01011, EC 2.7.1.29). Catalysed by triose/dihydroxyacetone kinase / FAD-AMP lyase (cyclizing): 139970746.
D-Fructose 6-phosphate <=> D-Fructose 1,6-bisphosphate. ATP + D-Fructose 6-phosphate <=> ADP + D-Fructose 1,6-bisphosphate (R00756, EC 2.7.1.11). Catalysed by 6-phosphofructokinase 1: 139954991, 139984967.
(S)-Malate <=> Pyruvate + CO2. (S)-Malate + NADP+ <=> Pyruvate + CO2 + NADPH + H+ (R00216, EC 1.1.1.40). Catalysed by malate dehydrogenase (oxaloacetate-decarboxylating)(NADP+): 139962805.
Sulfate <=> Adenylyl sulfate. ATP + Sulfate <=> Diphosphate + Adenylyl sulfate (R00529, EC 2.7.7.4). Catalysed by 3'-phosphoadenosine 5'-phosphosulfate synthase: 139968695.
Adenylyl sulfate <=> 3'-Phosphoadenylyl sulfate. ATP + Adenylyl sulfate <=> ADP + 3'-Phosphoadenylyl sulfate (R00509, EC 2.7.1.25). Catalysed by 3'-phosphoadenosine 5'-phosphosulfate synthase: 139968695.
Acetaldehyde <=> Acetate. Acetaldehyde + NAD+ + H2O <=> Acetate + NADH + H+ (R00710, EC 1.2.1.3). Catalysed by aldehyde dehydrogenase (NAD+): 139960405, 139960406, 139969724, 139982342, 139982429, 139982793; aldehyde dehydrogenase family 9 member A1: 139963390, 139963556; aldehyde dehydrogenase family 7 member A1: 139978666.
Acetaldehyde <=> Acetate. Acetaldehyde + NADP+ + H2O <=> Acetate + NADPH + H+ (R00711, EC 1.2.1.5). Catalysed by aldehyde dehydrogenase (NAD(P)+): 139982428.
Ethylene oxide <=> Ethylene glycol. Ethylene oxide + H2O <=> Ethylene glycol (R05842, EC 3.3.2.10). Catalysed by soluble epoxide hydrolase / lipid-phosphate phosphatase: 139979431, 139980325.
Glycolate <=> Glyoxylate. Glycolate + NADP+ <=> Glyoxylate + NADPH + H+ (R00465, EC 1.1.1.79). Catalysed by glyoxylate/hydroxypyruvate reductase: 139969027.
Glycolate <=> Glyoxylate. Glycolate + Oxygen <=> Glyoxylate + Hydrogen peroxide (R00475, EC 1.1.3.15). Catalysed by (S)-2-hydroxy-acid oxidase: 139961206, 139961208, 139962432, 139962753, 139962754, 139962944, 139963065, 139963168, 139965318, 139965338, 139966627, 139966954, 139968071, 139969606, 139970637, 139970957, 139974036.
Succinate <=> Succinyl-CoA. ITP + Succinate + CoA <=> IDP + Orthophosphate + Succinyl-CoA (R00727, EC 6.2.1.4). Catalysed by succinyl-CoA synthetase alpha subunit: 139967690; succinyl-CoA synthetase beta subunit: 139960839, 139975162.
Fumarate + Acetoacetate <=> 4-Fumarylacetoacetate. Acetoacetate + Fumarate <=> 4-Fumarylacetoacetate + H2O (R01364, EC 3.7.1.2). Catalysed by fumarylacetoacetase: 139966953.
Pyruvate <=> Phosphoenolpyruvate. ATP + Pyruvate <=> ADP + Phosphoenolpyruvate (R00200, EC 2.7.1.40). Catalysed by pyruvate kinase: 139966847.
Pyruvate <=> Acetyl-CoA. Pyruvate + CoA + NAD+ <=> Acetyl-CoA + CO2 + NADH + H+ (R00209, EC 1.2.1.104). Catalysed by pyruvate dehydrogenase E1 component subunit alpha: 139960034; pyruvate dehydrogenase E1 component subunit beta: 139960935; dihydrolipoyl dehydrogenase: 139961941; pyruvate dehydrogenase E2 component (dihydrolipoyllysine-residue acetyltransferase): 139954983.
Succinate semialdehyde <=> Succinate. Succinate semialdehyde + NAD+ + H2O <=> Succinate + NADH + H+ (R00713, EC 1.2.1.24). Catalysed by succinate-semialdehyde dehydrogenase: 139961632, 139962019.
Oxaloacetate <=> Phosphoenolpyruvate. GTP + Oxaloacetate <=> GDP + Phosphoenolpyruvate + CO2 (R00431, EC 4.1.1.32). Catalysed by phosphoenolpyruvate carboxykinase (GTP): 139958797.
Oxaloacetate <=> Phosphoenolpyruvate. ITP + Oxaloacetate <=> IDP + Phosphoenolpyruvate + CO2 (R00726, EC 4.1.1.32). Catalysed by phosphoenolpyruvate carboxykinase (GTP): 139958797.
L-Glutamate <=> L-Glutamine. 2 L-Glutamate + NAD+ <=> L-Glutamine + 2-Oxoglutarate + NADH + H+ (R00093, EC 1.4.1.14). Catalysed by glutamate synthase (NADH): 139962501.
L-Glutamate <=> 2-Oxoglutarate. L-Glutamate + NAD+ + H2O <=> 2-Oxoglutarate + Ammonia + NADH + H+ (R00243, EC 1.4.1.3). Catalysed by glutamate dehydrogenase (NAD(P)+): 139968797.
2-Oxoglutarate <=> Succinyl-CoA. 2-Oxoglutarate + CoA + NAD+ <=> Succinyl-CoA + CO2 + NADH + H+ (R08549, EC 1.2.1.105). Catalysed by 2-oxoglutarate dehydrogenase E1 component: 139968565; dihydrolipoyl dehydrogenase: 139961941; 2-oxoglutarate dehydrogenase E2 component (dihydrolipoamide succinyltransferase): 139972147.
L-Glutamate <=> 4-Aminobutanoate. L-Glutamate <=> 4-Aminobutanoate + CO2 (R00261, EC 4.1.1.15). Catalysed by glutamate decarboxylase: 139966951.
4-Aminobutanoate <=> Succinate semialdehyde. 4-Aminobutanoate + 2-Oxoglutarate <=> Succinate semialdehyde + L-Glutamate (R01648, EC 2.6.1.19). Catalysed by 4-aminobutyrate aminotransferase / (S)-3-amino-2-methylpropionate transaminase: 139959423.
L-Glutamate <=> L-Glutamyl-tRNA(Glu). tRNA(Glu) + L-Glutamate + ATP <=> L-Glutamyl-tRNA(Glu) + Diphosphate + AMP (R05578, EC 6.1.1.17). Catalysed by glutamyl-tRNA synthetase: 139974707; bifunctional glutamyl/prolyl-tRNA synthetase: 139971445.
5-Aminolevulinate <=> Porphobilinogen. 2 5-Aminolevulinate <=> Porphobilinogen + 2 H2O (R00036, EC 4.2.1.24). Catalysed by porphobilinogen synthase: 139964360.
Porphobilinogen <=> Hydroxymethylbilane. 4 Porphobilinogen + H2O <=> Hydroxymethylbilane + 4 Ammonia (R00084, EC 2.5.1.61). Catalysed by hydroxymethylbilane synthase: 139978016.
Hydroxymethylbilane <=> Uroporphyrinogen III. Hydroxymethylbilane <=> Uroporphyrinogen III + H2O (R03165, EC 4.2.1.75). Catalysed by uroporphyrinogen-III synthase: 139962136.
Isocitrate <=> 2-Oxoglutarate. Isocitrate + NAD+ <=> 2-Oxoglutarate + CO2 + NADH + H+ (R00709, EC 1.1.1.41). Catalysed by isocitrate dehydrogenase (NAD+): 139960932, 139967320, 139978427.
3-Phospho-D-glycerate <=> 3-Phosphonooxypyruvate. 3-Phospho-D-glycerate + NAD+ <=> 3-Phosphonooxypyruvate + NADH + H+ (R01513, EC 1.1.1.95). Catalysed by D-3-phosphoglycerate dehydrogenase / 2-oxoglutarate reductase: 139959042.
D-Ribose 5-phosphate <=> 5-Phospho-alpha-D-ribose 1-diphosphate. ATP + D-Ribose 5-phosphate <=> AMP + 5-Phospho-alpha-D-ribose 1-diphosphate (R01049, EC 2.7.6.1). Catalysed by ribose-phosphate pyrophosphokinase: 139980252.
L-Pipecolate <=> (S)-2,3,4,5-Tetrahydropyridine-2-carboxylate. L-Pipecolate + Oxygen <=> (S)-2,3,4,5-Tetrahydropyridine-2-carboxylate + Hydrogen peroxide (R02204, EC 1.5.3.7). Catalysed by sarcosine oxidase / L-pipecolate oxidase: 139980479, 139980939, 139980940, 139981210, 139981211.
L-2-Aminoadipate 6-semialdehyde <=> L-2-Aminoadipate. L-2-Aminoadipate 6-semialdehyde + NAD+ + H2O <=> L-2-Aminoadipate + NADH + H+ (R03102, EC 1.2.1.31). Catalysed by aldehyde dehydrogenase family 7 member A1: 139978666.
L-2-Aminoadipate 6-semialdehyde <=> L-2-Aminoadipate. L-2-Aminoadipate 6-semialdehyde + NADP+ + H2O <=> L-2-Aminoadipate + NADPH + H+ (R03103, EC 1.2.1.31). Catalysed by aldehyde dehydrogenase family 7 member A1: 139978666.
Hydrogen sulfide + O-Acetyl-L-serine <=> Acetate + L-Cysteine. O-Acetyl-L-serine + Hydrogen sulfide <=> L-Cysteine + Acetate (R00897, EC 2.5.1.47). Catalysed by cysteine synthase: 139969580.
L-Serine <=> 5,10-Methylenetetrahydromethanopterin. L-Serine + 5,6,7,8-Tetrahydromethanopterin <=> 5,10-Methylenetetrahydromethanopterin + Glycine + H2O (R09099, EC 2.1.2.1). Catalysed by glycine hydroxymethyltransferase: 139960024, 139966592.
2-Phospho-D-glycerate <=> 3-Phospho-D-glycerate (R01518, EC 5.4.2.12). Catalysed by 2,3-bisphosphoglycerate-independent phosphoglycerate mutase: 139967393.
alpha-D-Glucose 6-phosphate <=> beta-D-Fructose 6-phosphate (R02740, EC 5.3.1.9). Catalysed by glucose-6-phosphate isomerase: 139960396.
Homogentisate <=> 4-Maleylacetoacetate. Homogentisate + Oxygen <=> 4-Maleylacetoacetate (R02519, EC 1.13.11.5). Catalysed by homogentisate 1,2-dioxygenase: 139963052.
4-Maleylacetoacetate <=> 4-Fumarylacetoacetate (R03181, EC 5.2.1.2). Catalysed by maleylacetoacetate isomerase: 139970944.
3-Fumarylpyruvate <=> Fumarate + Pyruvate. 3-Fumarylpyruvate + H2O <=> Fumarate + Pyruvate (R01085, EC 3.7.1.5). Catalysed by acylpyruvate hydrolase: 139966586.
S-(Hydroxymethyl)glutathione <=> S-Formylglutathione. S-(Hydroxymethyl)glutathione + NAD+ <=> S-Formylglutathione + NADH + H+ (R06983, EC 1.1.1.284). Catalysed by S-(hydroxymethyl)glutathione dehydrogenase / alcohol dehydrogenase: 139969052.
S-Formylglutathione <=> Formate. S-Formylglutathione + H2O <=> Formate + Glutathione (R00527, EC 3.1.2.12). Catalysed by S-formylglutathione hydrolase: 139974770.
5-Methyltetrahydrofolate <=> 5,10-Methylenetetrahydrofolate. 5-Methyltetrahydrofolate + NADP+ <=> 5,10-Methylenetetrahydrofolate + NADPH + H+ (R01224, EC 1.5.1.53). Catalysed by methylenetetrahydrofolate reductase (NADPH): 139975676.
Xanthine <=> Urate. Xanthine + NAD+ + H2O <=> Urate + NADH + H+ (R02103, EC 1.17.1.4). Catalysed by xanthine dehydrogenase/oxidase: 139970485, 139970577, 139970665, 139971688, 139971689, 139979429.
Ammonia <=> L-Glutamine. ATP + L-Glutamate + Ammonia <=> ADP + Orthophosphate + L-Glutamine (R00253, EC 6.3.1.2). Catalysed by glutamine synthetase: 139963496.
Acrylic acid <=> Acrylamide. Acrylic acid + Ammonia <=> Acrylamide + H2O (R05551, EC 3.5.1.4). Catalysed by amidase: 139961498, 139984089, 139984240, 139984241.
3'-Phosphoadenylyl sulfate <=> Adenylyl sulfate. 3'-Phosphoadenylyl sulfate + H2O <=> Adenylyl sulfate + Orthophosphate (R00508, EC 3.1.3.7). Catalysed by 3'(2'), 5'-bisphosphate nucleotidase: 139972089; Golgi-resident PAP phosphatase: 139973380.
Sulfite <=> Sulfate. Sulfite + Oxygen + H2O <=> Sulfate + Hydrogen peroxide (R00533, EC 1.8.3.1). Catalysed by sulfite oxidase: 139967035.
Hydrogen sulfide <=> S-Sulfanylglutathione. Hydrogen sulfide + Glutathione + Quinone <=> S-Sulfanylglutathione + Hydroquinone (R11929, EC 1.8.5.8). Catalysed by eukaryotic sulfide quinone oxidoreductase: 139966595.
S-Sulfanylglutathione <=> Sulfite. S-Sulfanylglutathione + Oxygen + H2O <=> Glutathione + Sulfite (R08678, EC 1.13.11.18). Catalysed by sulfur dioxygenase: 139962062, 139962225.
Methanethiol <=> Hydrogen sulfide. Methanethiol + Oxygen + H2O <=> Hydrogen sulfide + Formaldehyde + Hydrogen peroxide (R01851, EC 1.8.3.4). Catalysed by methanethiol oxidase: 139966712, 139976408.
Thiosulfate <=> Sulfite. Thiosulfate + Cyanide ion <=> Sulfite + Thiocyanate (R01931, EC 2.8.1.1). Catalysed by thiosulfate/3-mercaptopyruvate sulfurtransferase: 139959593, 139959779.
Carbamoyl phosphate <=> Ammonia + CO2. 2 ATP + Ammonia + CO2 + H2O <=> 2 ADP + Orthophosphate + Carbamoyl phosphate (R00149, EC 6.3.4.16). Catalysed by carbamoyl-phosphate synthase (ammonia): 139964617.
D-Glucose 1-phosphate <=> UDP-glucose. UTP + D-Glucose 1-phosphate <=> Diphosphate + UDP-glucose (R00289, EC 2.7.7.9). Catalysed by UTP--glucose-1-phosphate uridylyltransferase: 139971905.
UDP-glucose <=> UDP-glucuronate. UDP-glucose + H2O + 2 NAD+ <=> UDP-glucuronate + 2 NADH + 2 H+ (R00286, EC 1.1.1.22). Catalysed by UDPglucose 6-dehydrogenase: 139978203.
O-Phospho-L-serine <=> L-Serine. O-Phospho-L-serine + H2O <=> L-Serine + Orthophosphate (R00582, EC 3.1.3.3). Catalysed by phosphoserine phosphatase: 139981614.
Ethanol <=> Acetaldehyde. Ethanol + NADP+ <=> Acetaldehyde + NADPH + H+ (R00746, EC 1.1.1.2). Catalysed by alcohol dehydrogenase (NADP+): 139981135, 139983216.
Ethanol <=> Acetaldehyde. Ethanol + NAD+ <=> Acetaldehyde + NADH + H+ (R00754, EC 1.1.1.1). Catalysed by S-(hydroxymethyl)glutathione dehydrogenase / alcohol dehydrogenase: 139969052.
D-Fructose <=> D-Fructose 1-phosphate. ATP + D-Fructose <=> ADP + D-Fructose 1-phosphate (R00866, EC 2.7.1.3). Catalysed by ketohexokinase: 139984136.
D-Fructose 1-phosphate <=> Glycerone phosphate. D-Fructose 1-phosphate <=> Glycerone phosphate + D-Glyceraldehyde (R02568, EC 4.1.2.13). Catalysed by fructose-bisphosphate aldolase, class I: 139980992.
alpha-D-Glucose <=> beta-D-Glucose (R01602, EC 5.1.3.3). Catalysed by aldose 1-epimerase: 139971315.
D-Glucono-1,5-lactone <=> D-Gluconic acid. D-Glucono-1,5-lactone + H2O <=> D-Gluconic acid (R01519, EC 3.1.1.17). Catalysed by gluconolactonase: 139974057.
beta-D-Glucose <=> beta-D-Glucose 6-phosphate. ATP + beta-D-Glucose <=> ADP + beta-D-Glucose 6-phosphate (R01600, EC 2.7.1.1). Catalysed by hexokinase: 139967762.
beta-D-Glucose <=> beta-D-Glucose 6-phosphate. beta-D-Glucose + ADP <=> beta-D-Glucose 6-phosphate + AMP (R09086, EC 2.7.1.147). Catalysed by ADP-dependent glucokinase: 139970422, 139979057.
alpha-D-Glucose <=> alpha-D-Glucose 6-phosphate. ATP + alpha-D-Glucose <=> ADP + alpha-D-Glucose 6-phosphate (R01786, EC 2.7.1.1). Catalysed by hexokinase: 139967762.
alpha-D-Glucose <=> alpha-D-Glucose 6-phosphate. alpha-D-Glucose + ADP <=> alpha-D-Glucose 6-phosphate + AMP (R09085, EC 2.7.1.147). Catalysed by ADP-dependent glucokinase: 139970422, 139979057.
D-Glucose 1-phosphate <=> alpha-D-Glucose 6-phosphate (R00959, EC 5.4.2.2). Catalysed by phosphoglucomutase: 139973983; phosphoglucomutase / phosphopentomutase: 139979894.
Butanoyl-CoA <=> Crotonoyl-CoA. Butanoyl-CoA + FAD <=> FADH2 + Crotonoyl-CoA (R01175, EC 1.3.8.1). Catalysed by butyryl-CoA dehydrogenase: 139980673, 139981644.
myo-Inositol <=> 2,4,6/3,5-Pentahydroxycyclohexanone. myo-Inositol + NAD+ <=> 2,4,6/3,5-Pentahydroxycyclohexanone + NADH + H+ (R01183, EC 1.1.1.18). Catalysed by myo-inositol 2-dehydrogenase / D-chiro-inositol 1-dehydrogenase: 139973841, 139976255, 139976314.
Benzoyl phosphate <=> Benzoate. Benzoyl phosphate + H2O <=> Benzoate + Orthophosphate (R01421, EC 3.6.1.7). Catalysed by acylphosphatase: 139971390.
D-Glucuronate <=> D-Glucuronate 1-phosphate. ATP + D-Glucuronate <=> ADP + D-Glucuronate 1-phosphate (R01476, EC 2.7.1.43). Catalysed by glucuronokinase: 139977402.
Pyridoxamine <=> Pyridoxal. Pyridoxamine + H2O + Oxygen <=> Pyridoxal + Ammonia + Hydrogen peroxide (R01710, EC 1.4.3.5). Catalysed by pyridoxamine 5'-phosphate oxidase: 139958429.
Pyridoxine <=> Pyridoxal. Pyridoxine + Oxygen <=> Pyridoxal + Hydrogen peroxide (R01711, EC 1.4.3.5). Catalysed by pyridoxamine 5'-phosphate oxidase: 139958429.
L-Threonine <=> Glycine. L-Threonine <=> Glycine + Acetaldehyde (R00751, EC 4.1.2.48). Catalysed by threonine aldolase: 139959696.
(S)-Lactate <=> Pyruvate. (S)-Lactate + NAD+ <=> Pyruvate + NADH + H+ (R00703, EC 1.1.1.27). Catalysed by L-lactate dehydrogenase: 139976181.
epsilon-Caprolactone <=> 6-Hydroxyhexanoic acid. epsilon-Caprolactone + H2O <=> 6-Hydroxyhexanoic acid (R03751, EC 3.1.1.17). Catalysed by gluconolactonase: 139974057.
6-Hydroxyhexanoic acid <=> Adipate semialdehyde. 6-Hydroxyhexanoic acid + NADP+ <=> Adipate semialdehyde + NADPH + H+ (R05231, EC 1.1.1.2). Catalysed by alcohol dehydrogenase (NADP+): 139981135, 139983216.
3-Hydroxy-3-(4-methylpent-3-en-1-yl)glutaryl-CoA <=> 7-Methyl-3-oxo-6-octenoyl-CoA. 3-Hydroxy-3-(4-methylpent-3-en-1-yl)glutaryl-CoA <=> 7-Methyl-3-oxo-6-octenoyl-CoA + Acetate (R08090, EC 4.1.3.4). Catalysed by hydroxymethylglutaryl-CoA lyase: 139984838.
3-Hydroxy-5-methylhex-4-enoyl-CoA <=> 5-Methyl-3-oxo-4-hexenoyl-CoA. 3-Hydroxy-5-methylhex-4-enoyl-CoA + NAD+ <=> 5-Methyl-3-oxo-4-hexenoyl-CoA + NADH + H+ (R08094, EC 1.1.1.35). Catalysed by 3-hydroxyacyl-CoA dehydrogenase: 139969204.
O-Phospho-L-serine <=> 3-Phosphonooxypyruvate. O-Phospho-L-serine + 2-Oxoglutarate <=> 3-Phosphonooxypyruvate + L-Glutamate (R04173, EC 2.6.1.52). Catalysed by phosphoserine aminotransferase: 139966612.
Chloroacetaldehyde <=> Chloroacetic acid. Chloroacetaldehyde + NAD+ + H2O <=> Chloroacetic acid + NADH + H+ (R05286, EC 1.2.1.3). Catalysed by aldehyde dehydrogenase (NAD+): 139960405, 139960406, 139969724, 139982342, 139982429, 139982793.
trans-3-Chloro-2-propene-1-ol <=> trans-3-Chloroallyl aldehyde. trans-3-Chloro-2-propene-1-ol + NAD+ <=> trans-3-Chloroallyl aldehyde + NADH + H+ (R05233, EC 1.1.1.1). Catalysed by S-(hydroxymethyl)glutathione dehydrogenase / alcohol dehydrogenase: 139969052.
trans-3-Chloroallyl aldehyde <=> trans-3-Chloroacrylic acid. trans-3-Chloroallyl aldehyde + H2O <=> trans-3-Chloroacrylic acid + 2 H+ (R05237, EC 1.2.1.3). Catalysed by aldehyde dehydrogenase (NAD+): 139960405, 139960406, 139969724, 139982342, 139982429, 139982793.
cis-3-Chloro-2-propene-1-ol <=> cis-3-Chloroallyl aldehyde. cis-3-Chloro-2-propene-1-ol + NAD+ <=> cis-3-Chloroallyl aldehyde + NADH + H+ (R05234, EC 1.1.1.1). Catalysed by S-(hydroxymethyl)glutathione dehydrogenase / alcohol dehydrogenase: 139969052.
cis-3-Chloroallyl aldehyde <=> cis-3-Chloroacrylic acid. cis-3-Chloroallyl aldehyde + H2O <=> cis-3-Chloroacrylic acid + 2 H+ (R05238, EC 1.2.1.3). Catalysed by aldehyde dehydrogenase (NAD+): 139960405, 139960406, 139969724, 139982342, 139982429, 139982793.
Phenylacetaldehyde <=> Phenylacetic acid. Phenylacetaldehyde + NAD+ + H2O <=> Phenylacetic acid + NADH + H+ (R02536, EC 1.2.1.5). Catalysed by aldehyde dehydrogenase (NAD(P)+): 139982428.
Phenylacetaldehyde <=> Phenylacetic acid. Phenylacetaldehyde + NADP+ + H2O <=> Phenylacetic acid + NADPH + H+ (R02537, EC 1.2.1.5). Catalysed by aldehyde dehydrogenase (NAD(P)+): 139982428.
1-Hydroxymethylnaphthalene <=> 1-Naphthaldehyde. 1-Hydroxymethylnaphthalene + NAD+ <=> 1-Naphthaldehyde + NADH + H+ (R06917, EC 1.1.1.1). Catalysed by S-(hydroxymethyl)glutathione dehydrogenase / alcohol dehydrogenase: 139969052.
(2-Naphthyl)methanol <=> 2-Naphthaldehyde. (2-Naphthyl)methanol + NAD+ <=> 2-Naphthaldehyde + NADH + H+ (R06927, EC 1.1.1.1). Catalysed by S-(hydroxymethyl)glutathione dehydrogenase / alcohol dehydrogenase: 139969052.
2-Phenylacetamide <=> Phenylacetic acid. 2-Phenylacetamide + H2O <=> Phenylacetic acid + Ammonia (R02540, EC 3.5.1.4). Catalysed by amidase: 139961498, 139984089, 139984240, 139984241.
Benzamide <=> Benzoate. Benzamide + H2O <=> Benzoate + Ammonia (R05590, EC 3.5.1.4). Catalysed by amidase: 139961498, 139984089, 139984240, 139984241.
L-Fuconate <=> 2-Dehydro-3-deoxy-L-fuconate. L-Fuconate <=> 2-Dehydro-3-deoxy-L-fuconate + H2O (R03688, EC 4.2.1.68). Catalysed by L-fuconate dehydratase: 139973510.
1D-chiro-Inositol <=> 1-Keto-D-chiro-inositol. 1D-chiro-Inositol + NAD+ <=> 1-Keto-D-chiro-inositol + NADH + H+ (R09951, EC 1.1.1.369). Catalysed by myo-inositol 2-dehydrogenase / D-chiro-inositol 1-dehydrogenase: 139973841, 139976255, 139976314.

Other genes on the map
139979174: alpha-methylacyl-CoA racemase-like [K01796; EC 5.1.99.4]
139968130: fucose mutarotase-like isoform X1 [K02431; EC 5.1.3.29]

Modules complete in this genome
Pentose phosphate pathway (Pentose phosphate cycle) (M00004)
Pentose phosphate pathway, oxidative phase, glucose-6P => ribulose-5P (M00006)
Pentose phosphate pathway, non-oxidative phase, fructose-6P => ribose-5P (M00007)
